Pathway: Biosynthesis of secondary metabolites - Saccharolobus islandicus HVE10/4 (part 2 of 2)
KEGG pathway sih01110
Organism: Saccharolobus islandicus HVE10/4 (Prokaryotes > Archaea > Thermoproteota > Saccharolobus)
The steps and any description are KEGG's general ones. This genome's genes are matched to them by orthology.

Further reactions
* L-Arogenate <=> L-Phenylalanine. L-Arogenate <=> L-Phenylalanine + H2O + CO2 (R00691, EC 4.2.1.51). Catalysed by prephenate dehydratase: SiH_1830.
* Acetyl-CoA <=> Malonyl-CoA. ATP + Acetyl-CoA + HCO3- <=> ADP + Orthophosphate + Malonyl-CoA (R00742, EC 6.4.1.2). Catalysed by acetyl-CoA/propionyl-CoA carboxylase: SiH_0261; acetyl-CoA/propionyl-CoA carboxylase: SiH_0259; biotin carboxyl carrier protein: SiH_0260.
* Acetate <=> Acetyl-CoA. ATP + Acetate + CoA <=> AMP + Diphosphate + Acetyl-CoA (R00235, EC 6.2.1.1). Catalysed by acetyl-CoA synthetase: SiH_0033, SiH_0496, SiH_0576, SiH_0614, SiH_0624, SiH_0646, SiH_0727, SiH_2388.
* Propanoyl-CoA + Acetyl-CoA <=> 2-Methylacetoacetyl-CoA. Propanoyl-CoA + Acetyl-CoA <=> CoA + 2-Methylacetoacetyl-CoA (R00927, EC 2.3.1.16). Catalysed by acetyl-CoA acyltransferase: SiH_0294.
* Malonyl-CoA <=> Dodecanoyl-[acyl-carrier protein]. Malonyl-CoA + Acetyl-CoA <=> Dodecanoyl-[acyl-carrier protein] (R11671). Catalysed by 3-oxoacyl-[acyl-carrier protein] reductase: SiH_0087, SiH_0101, SiH_0297, SiH_1194, SiH_2193.
* L-Aspartate <=> Oxaloacetate. L-Aspartate + 2-Oxoglutarate <=> Oxaloacetate + L-Glutamate (R00355, EC 2.6.1.1). Catalysed by aspartate aminotransferase: SiH_1270.
* Glycerone phosphate <=> sn-Glycerol 1-phosphate. sn-Glycerol 1-phosphate + NAD+ <=> Glycerone phosphate + NADH + H+ (R05679, EC 1.1.1.261). Catalysed by glycerol-1-phosphate dehydrogenase [NAD(P)+]: SiH_1327.
* sn-Glycerol 1-phosphate <=> 3-(O-Geranylgeranyl)-sn-glycerol 1-phosphate. Geranylgeranyl diphosphate + sn-Glycerol 1-phosphate <=> Diphosphate + 3-(O-Geranylgeranyl)-sn-glycerol 1-phosphate (R04158, EC 2.5.1.41). Catalysed by phosphoglycerol geranylgeranyltransferase: SiH_1816.
* 3-(O-Geranylgeranyl)-sn-glycerol 1-phosphate <=> 2,3-Bis-(O-geranylgeranyl)-sn-glycerol 1-phosphate. Geranylgeranyl diphosphate + 3-(O-Geranylgeranyl)-sn-glycerol 1-phosphate <=> Diphosphate + 2,3-Bis-(O-geranylgeranyl)-sn-glycerol 1-phosphate (R04520, EC 2.5.1.42). Catalysed by geranylgeranylglycerol-phosphate geranylgeranyltransferase: SiH_1515.
* 2,3-Bis-(O-geranylgeranyl)-sn-glycerol 1-phosphate <=> CDP-2,3-bis-(O-geranylgeranyl)-sn-glycerol. CTP + 2,3-Bis-(O-geranylgeranyl)-sn-glycerol 1-phosphate <=> Diphosphate + CDP-2,3-bis-(O-geranylgeranyl)-sn-glycerol (R08966, EC 2.7.7.67). Catalysed by CDP-2,3-bis-(O-geranylgeranyl)-sn-glycerol synthase: SiH_1309.
* 2,3-Bis-(O-geranylgeranyl)-sn-glycerol 1-phosphate <=> 2,3-Bis-(O-phytanyl)-sn-glycerol 1-phosphate. 2,3-Bis-(O-phytanyl)-sn-glycerol 1-phosphate + 8 NAD+ <=> 2,3-Bis-(O-geranylgeranyl)-sn-glycerol 1-phosphate + 8 NADH + 8 H+ (R10325, EC 1.3.1.101). Catalysed by digeranylgeranylglycerophospholipid reductase: SiH_0155.
* 2,3-Bis-(O-geranylgeranyl)-sn-glycerol 1-phosphate <=> 2,3-Bis-(O-phytanyl)-sn-glycerol 1-phosphate. 2,3-Bis-(O-phytanyl)-sn-glycerol 1-phosphate + 8 NADP+ <=> 2,3-Bis-(O-geranylgeranyl)-sn-glycerol 1-phosphate + 8 NADPH + 8 H+ (R10326, EC 1.3.1.101). Catalysed by digeranylgeranylglycerophospholipid reductase: SiH_0155.
* 2,3-Bis-(O-geranylgeranyl)-sn-glycerol 1-phosphate <=> 2,3-Bis-(O-phytanyl)-sn-glycerol 1-phosphate. 2,3-Bis-(O-phytanyl)-sn-glycerol 1-phosphate + Acceptor <=> 2,3-Bis-(O-geranylgeranyl)-sn-glycerol 1-phosphate + Reduced acceptor (R10331, EC 1.3.7.11). Catalysed by digeranylgeranylglycerophospholipid reductase: SiH_0155.
* Glycerone phosphate <=> sn-Glycerol 1-phosphate. sn-Glycerol 1-phosphate + NADP+ <=> Glycerone phosphate + NADPH + H+ (R05680, EC 1.1.1.261). Catalysed by glycerol-1-phosphate dehydrogenase [NAD(P)+]: SiH_1327.
* Pyruvate <=> Phosphoenolpyruvate. ATP + Pyruvate + H2O <=> AMP + Phosphoenolpyruvate + Orthophosphate (R00199, EC 2.7.9.2). Catalysed by pyruvate, water dikinase: SiH_1281.
* Pyruvate <=> Phosphoenolpyruvate. ATP + Pyruvate <=> ADP + Phosphoenolpyruvate (R00200, EC 2.7.1.40). Catalysed by pyruvate kinase: SiH_1187.
* Pyruvate <=> Acetyl-CoA. Pyruvate + CoA + NAD+ <=> Acetyl-CoA + CO2 + NADH + H+ (R00209, EC 1.2.1.104). Catalysed by dihydrolipoyl dehydrogenase: SiH_0586, SiH_1066, SiH_2703; pyruvate dehydrogenase E2 component (dihydrolipoyllysine-residue acetyltransferase): SiH_0582.
* Pyruvate <=> Acetyl-CoA. 2 Reduced ferredoxin + Acetyl-CoA + CO2 + 2 H+ <=> 2 Oxidized ferredoxin + Pyruvate + CoA (R01196, EC 1.2.7.1, 1.2.7.11). Catalysed by pyruvate ferredoxin oxidoreductase alpha subunit: SiH_0346, SiH_2505; pyruvate ferredoxin oxidoreductase beta subunit: SiH_0345, SiH_0372, SiH_2506; pyruvate ferredoxin oxidoreductase delta subunit: SiH_0347, SiH_0374, SiH_2504; pyruvate ferredoxin oxidoreductase gamma subunit: SiH_0375, SiH_2503; 2-oxoglutarate/2-oxoacid ferredoxin oxidoreductase subunit alpha: SiH_2425; 2-oxoglutarate/2-oxoacid ferredoxin oxidoreductase subunit beta: SiH_2424.
* Oxaloacetate <=> Phosphoenolpyruvate. GTP + Oxaloacetate <=> GDP + Phosphoenolpyruvate + CO2 (R00431, EC 4.1.1.32). Catalysed by phosphoenolpyruvate carboxykinase (GTP): SiH_0993.
* Oxaloacetate <=> Phosphoenolpyruvate. ITP + Oxaloacetate <=> IDP + Phosphoenolpyruvate + CO2 (R00726, EC 4.1.1.32). Catalysed by phosphoenolpyruvate carboxykinase (GTP): SiH_0993.
* 4-Coumarate <=> 4-Hydroxystyrene. 4-Coumarate <=> 4-Hydroxystyrene + CO2 (R02952, EC 4.1.1.102). Catalysed by flavin prenyltransferase: SiH_1643.
* Dopamine <=> 3,4-Dihydroxyphenylacetaldehyde. Dopamine + H2O + Oxygen <=> 3,4-Dihydroxyphenylacetaldehyde + Ammonia + Hydrogen peroxide (R04300, EC 1.4.3.21). Catalysed by primary-amine oxidase: SiH_2646.
* L-Tyrosine <=> 3-(4-Hydroxyphenyl)pyruvate. L-Tyrosine + 2-Oxoglutarate <=> 3-(4-Hydroxyphenyl)pyruvate + L-Glutamate (R00734, EC 2.6.1.1, 2.6.1.9). Catalysed by aspartate aminotransferase: SiH_1270; histidinol-phosphate aminotransferase: SiH_1506, SiH_1631.
* Geranylgeranyl diphosphate <=> all-trans-Hexaprenyl diphosphate. Geranylgeranyl diphosphate + 2 Isopentenyl diphosphate <=> all-trans-Hexaprenyl diphosphate + 2 Diphosphate (R09246, EC 2.5.1.82). Catalysed by hexaprenyl diphosphate synthase: SiH_0146.
* Menaquinone <=> Menaquinol. Menaquinone + H+ + NADH <=> Menaquinol + NAD+ (R02964, EC 1.6.5.2). Catalysed by NAD(P)H dehydrogenase (quinone): SiH_2157.
* Phylloquinol <=> Phylloquinone. Phylloquinone + NADH + H+ <=> Phylloquinol + NAD+ (R03816, EC 1.6.5.2). Catalysed by NAD(P)H dehydrogenase (quinone): SiH_2157.
* 2-Oxoglutarate <=> Succinyl-CoA. 2 Reduced ferredoxin + Succinyl-CoA + CO2 + 2 H+ <=> 2 Oxidized ferredoxin + 2-Oxoglutarate + CoA (R01197, EC 1.2.7.11, 1.2.7.3). Catalysed by 2-oxoglutarate/2-oxoacid ferredoxin oxidoreductase subunit alpha: SiH_2425; 2-oxoglutarate/2-oxoacid ferredoxin oxidoreductase subunit beta: SiH_2424.
* 2-Oxoglutarate <=> Succinyl-CoA. 2-Oxoglutarate + CoA + NAD+ <=> Succinyl-CoA + CO2 + NADH + H+ (R08549, EC 1.2.1.105). Catalysed by dihydrolipoyl dehydrogenase: SiH_0586, SiH_1066, SiH_2703.
* Heme <=> Heme O. Heme + H2O + trans,trans-Farnesyl diphosphate <=> Heme O + Diphosphate (R07411, EC 2.5.1.141). Catalysed by heme o synthase: SiH_1446.
* 3-Phospho-D-glycerate <=> 3-Phospho-D-glyceroyl phosphate. ATP + 3-Phospho-D-glycerate <=> ADP + 3-Phospho-D-glyceroyl phosphate (R01512, EC 2.7.2.3). Catalysed by phosphoglycerate kinase: SiH_1547.
* 3-Phospho-D-glycerate <=> 3-Phosphonooxypyruvate. 3-Phospho-D-glycerate + NAD+ <=> 3-Phosphonooxypyruvate + NADH + H+ (R01513, EC 1.1.1.95). Catalysed by D-3-phosphoglycerate dehydrogenase / 2-oxoglutarate reductase: SiH_1261.
* L-Serine <=> Pyruvate. L-Serine <=> Pyruvate + Ammonia (R00220, EC 4.3.1.19). Catalysed by threonine dehydratase: SiH_1829.
* 2-(2'-Methylthio)ethylmalic acid <=> 3-(2'-Methylthio)ethylmalic acid (R08620, EC 4.2.1.170). Catalysed by 3-isopropylmalate/(R)-2-methylmalate dehydratase large subunit: SiH_0266.
* L-Homocysteine <=> L-Methionine. 5-Methyltetrahydropteroyltri-L-glutamate + L-Homocysteine <=> Tetrahydropteroyltri-L-glutamate + L-Methionine (R04405, EC 2.1.1.14). Catalysed by 5-methyltetrahydropteroyltriglutamate--homocysteine methyltransferase: SiH_1671, SiH_1672.
* D-Glycerate <=> 2-Phospho-D-glycerate. D-Glycerate + ATP <=> 2-Phospho-D-glycerate + ADP (R08572, EC 2.7.1.165). Catalysed by glycerate 2-kinase: SiH_1407.
* 2-Phospho-D-glycerate <=> Phosphoenolpyruvate. 2-Phospho-D-glycerate <=> Phosphoenolpyruvate + H2O (R00658, EC 4.2.1.11). Catalysed by enolase 1/2/3: SiH_1253.
* 2-Phospho-D-glycerate <=> 3-Phospho-D-glycerate (R01518, EC 5.4.2.11, 5.4.2.12). Catalysed by 2,3-bisphosphoglycerate-dependent phosphoglycerate mutase: SiH_0053; 2,3-bisphosphoglycerate-independent phosphoglycerate mutase: SiH_1662.
* Ammonia <=> L-Glutamine. L-Glutamine + H2O <=> L-Glutamate + Ammonia (R00256, EC 3.5.1.2, 6.3.5.5). Catalysed by carbamoyl-phosphate synthase large subunit: SiH_1459; carbamoyl-phosphate synthase small subunit: SiH_1460; phosphoribosylformylglycinamidine synthase subunit PurQ / glutaminase: SiH_1470.
* L-Proline <=> (S)-1-Pyrroline-5-carboxylate. L-Proline + NAD+ <=> (S)-1-Pyrroline-5-carboxylate + NADH + H+ (R01248, EC 1.5.1.2). Catalysed by pyrroline-5-carboxylate reductase: SiH_1589.
* L-Proline <=> (S)-1-Pyrroline-5-carboxylate. L-Proline + NADP+ <=> (S)-1-Pyrroline-5-carboxylate + NADPH + H+ (R01251, EC 1.5.1.2). Catalysed by pyrroline-5-carboxylate reductase: SiH_1589.
* ATP + Glycerol <=> ADP + sn-Glycerol 3-phosphate (R00847, EC 2.7.1.30). Catalysed by glycerol kinase: SiH_0838.
* ADP <=> ATP. ATP + H2O <=> ADP + Orthophosphate (R00086, EC 3.6.1.15). Catalysed by nucleoside-triphosphatase: SiH_2746.
* ADP <=> ATP. ATP + NDP <=> ADP + Nucleoside triphosphate (R00331, EC 2.7.4.6). Catalysed by nucleoside-diphosphate kinase: SiH_1845.
* N-Methylputrescine <=> 1-Methylpyrrolinium. N-Methylputrescine + Oxygen + H+ <=> 1-Methylpyrrolinium + Hydrogen peroxide + Ammonia (R04027, EC 1.4.3.21). Catalysed by primary-amine oxidase: SiH_2646.
* S-Adenosylmethioninamine + Putrescine <=> Spermidine. S-Adenosylmethioninamine + Putrescine <=> 5'-Methylthioadenosine + Spermidine (R01920, EC 2.5.1.16). Catalysed by spermidine synthase: SiH_1331.
* sn-Glycerol 3-phosphate <=> Glycerone phosphate. sn-Glycerol 3-phosphate + FAD <=> Glycerone phosphate + FADH2 (R00848, EC 1.1.5.3). Catalysed by glycerol-3-phosphate dehydrogenase: SiH_0320; glycerol-3-phosphate dehydrogenase subunit C: SiH_2622.
* 2-Polyprenyl-6-methoxy-1,4-benzoquinone <=> 2-Polyprenyl-3-methyl-6-methoxy-1,4-benzoquinone. 2-Polyprenyl-6-methoxy-1,4-benzoquinone + S-Adenosyl-L-methionine <=> 2-Polyprenyl-3-methyl-6-methoxy-1,4-benzoquinone + S-Adenosyl-L-homocysteine (R08774). Catalysed by demethylmenaquinone methyltransferase / 2-methoxy-6-polyprenyl-1,4-benzoquinol methylase: SiH_0685.
* D-Fructose 1,6-bisphosphate <=> Glycerone phosphate + D-Glyceraldehyde 3-phosphate (R01068, EC 4.1.2.13). Catalysed by fructose 1,6-bisphosphate aldolase/phosphatase: SiH_1791; fructose-bisphosphate aldolase, class I: SiH_2084.
* D-Glyceraldehyde 3-phosphate <=> Glycerone phosphate (R01015, EC 5.3.1.1). Catalysed by triosephosphate isomerase (TIM): SiH_2678.
* D-Glyceraldehyde 3-phosphate <=> 3-Phospho-D-glyceroyl phosphate. D-Glyceraldehyde 3-phosphate + Orthophosphate + NAD+ <=> 3-Phospho-D-glyceroyl phosphate + NADH + H+ (R01061, EC 1.2.1.59). Catalysed by glyceraldehyde-3-phosphate dehydrogenase (NAD(P)+) (phosphorylating): SiH_1548.
* D-Glyceraldehyde 3-phosphate <=> 3-Phospho-D-glyceroyl phosphate. D-Glyceraldehyde 3-phosphate + Orthophosphate + NADP+ <=> 3-Phospho-D-glyceroyl phosphate + NADPH + H+ (R01063, EC 1.2.1.59). Catalysed by glyceraldehyde-3-phosphate dehydrogenase (NAD(P)+) (phosphorylating): SiH_1548.
* D-Glyceraldehyde 3-phosphate + D-Fructose 6-phosphate <=> D-Erythrose 4-phosphate + D-Xylulose 5-phosphate. D-Fructose 6-phosphate + D-Glyceraldehyde 3-phosphate <=> D-Erythrose 4-phosphate + D-Xylulose 5-phosphate (R01067, EC 2.2.1.1). Catalysed by transketolase: SiH_1776, SiH_1778.
* D-Glyceraldehyde 3-phosphate + Sedoheptulose 7-phosphate <=> D-Xylulose 5-phosphate + D-Ribose 5-phosphate. Sedoheptulose 7-phosphate + D-Glyceraldehyde 3-phosphate <=> D-Ribose 5-phosphate + D-Xylulose 5-phosphate (R01641, EC 2.2.1.1). Catalysed by transketolase: SiH_1776, SiH_1778.
* D-Ribose 5-phosphate <=> 5-Phospho-alpha-D-ribose 1-diphosphate. ATP + D-Ribose 5-phosphate <=> AMP + 5-Phospho-alpha-D-ribose 1-diphosphate (R01049, EC 2.7.6.1). Catalysed by ribose-phosphate pyrophosphokinase: SiH_1136.
* D-Ribose 5-phosphate <=> D-Ribulose 5-phosphate (R01056, EC 5.3.1.6). Catalysed by ribose 5-phosphate isomerase A: SiH_1189.
* D-Fructose 6-phosphate <=> D-Fructose 1,6-bisphosphate. D-Fructose 1,6-bisphosphate + H2O <=> D-Fructose 6-phosphate + Orthophosphate (R00762, EC 3.1.3.11). Catalysed by fructose 1,6-bisphosphate aldolase/phosphatase: SiH_1791.
* L-2-Aminoadipate <=> 2-Oxoadipate. L-2-Aminoadipate + 2-Oxoglutarate <=> 2-Oxoadipate + L-Glutamate (R01939, EC 2.6.1.39). Catalysed by 2-aminoadipate transaminase: SiH_1966.
* 2-Oxoadipate <=> Glutaryl-CoA. 2-Oxoadipate + CoA + NAD+ <=> Glutaryl-CoA + CO2 + NADH + H+ (R01933, EC 1.2.1.-). Catalysed by dihydrolipoyl dehydrogenase: SiH_0586, SiH_1066, SiH_2703.
* Indole <=> L-Tryptophan. L-Serine + Indole <=> L-Tryptophan + H2O (R00674, EC 4.2.1.20). Catalysed by tryptophan synthase alpha chain: SiH_1276; tryptophan synthase beta chain: SiH_1048, SiH_1277.
* S-Adenosyl-L-methionine <=> S-Adenosylmethioninamine. S-Adenosyl-L-methionine + H+ <=> S-Adenosylmethioninamine + CO2 (R00178, EC 4.1.1.50). Catalysed by S-adenosylmethionine decarboxylase: SiH_1512, SiH_1555.
* L-Arginine <=> L-Citrulline. L-Arginine + H2O <=> L-Citrulline + Ammonia (R00552, EC 3.5.3.6). Catalysed by arginine deiminase: SiH_1046.
* Agmatine <=> Putrescine. Agmatine + H2O <=> Putrescine + Urea (R01157, EC 3.5.3.11). Catalysed by agmatinase: SiH_1636, SiH_2529.
* Propanoyl-CoA <=> (S)-Methylmalonyl-CoA. ATP + Propanoyl-CoA + HCO3- <=> ADP + Orthophosphate + (S)-Methylmalonyl-CoA (R01859, EC 6.4.1.3). Catalysed by acetyl-CoA/propionyl-CoA carboxylase: SiH_0261; acetyl-CoA/propionyl-CoA carboxylase: SiH_0259; biotin carboxyl carrier protein: SiH_0260.
* Prephenate <=> 3-(4-Hydroxyphenyl)pyruvate. Prephenate + NAD+ <=> 3-(4-Hydroxyphenyl)pyruvate + CO2 + NADH + H+ (R01728, EC 1.3.1.12). Catalysed by chorismate mutase / prephenate dehydrogenase: SiH_1775.
* Isocitrate <=> Oxalosuccinate. Isocitrate + NADP+ <=> Oxalosuccinate + NADPH + H+ (R01899, EC 1.1.1.42). Catalysed by isocitrate dehydrogenase: SiH_2759.
* Oxalosuccinate <=> 2-Oxoglutarate. Oxalosuccinate <=> 2-Oxoglutarate + CO2 (R00268, EC 1.1.1.42). Catalysed by isocitrate dehydrogenase: SiH_2759.
* (S)-Malate <=> Fumarate. (S)-Malate <=> Fumarate + H2O (R01082, EC 4.2.1.2). Catalysed by fumarate hydratase, class II: SiH_1107.
* D-Glucose 1-phosphate <=> alpha-D-Glucose 6-phosphate (R00959, EC 5.4.2.2). Catalysed by phosphomannomutase / phosphoglucomutase: SiH_1872.
* alpha-D-Glucose 6-phosphate <=> beta-D-Glucose 6-phosphate (R02739, EC 5.3.1.9). Catalysed by glucose/mannose-6-phosphate isomerase: SiH_0093.
* alpha-D-Glucose 6-phosphate <=> beta-D-Fructose 6-phosphate (R02740, EC 5.3.1.9). Catalysed by glucose/mannose-6-phosphate isomerase: SiH_0093.
* alpha-D-Glucose 6-phosphate <=> D-Fructose 6-phosphate (R13199, EC 5.3.1.9). Catalysed by glucose/mannose-6-phosphate isomerase: SiH_0093.
* D-Glucose 1-phosphate <=> D-Glucose 6-phosphate (R08639, EC 5.4.2.2). Catalysed by phosphomannomutase / phosphoglucomutase: SiH_1872.
* D-Glucose <=> D-Glucono-1,5-lactone. D-Glucose + NADP+ <=> D-Glucono-1,5-lactone + NADPH + H+ (R07147, EC 1.1.1.359). Catalysed by aldose 1-dehydrogenase [NAD(P)+]: SiH_2102, SiH_2256, SiH_2295.
* D-Glucose 6-phosphate <=> D-Fructose 6-phosphate (R00771, EC 5.3.1.9). Catalysed by glucose/mannose-6-phosphate isomerase: SiH_0093.
* D-Glucose 6-phosphate <=> 1D-myo-Inositol 3-phosphate (R07324, EC 5.5.1.4). Catalysed by myo-inositol-1-phosphate synthase: SiH_1279, SiH_1746.
* 1D-myo-Inositol 3-phosphate <=> myo-Inositol. 1D-myo-Inositol 3-phosphate + H2O <=> myo-Inositol + Orthophosphate (R01187, EC 3.1.3.25). Catalysed by myo-inositol-1(or 4)-monophosphatase: SiH_0216.
* Starch <=> D-Glucose 1-phosphate. Starch + Orthophosphate <=> Amylose + D-Glucose 1-phosphate (R02111, EC 2.4.1.1). Catalysed by glycogen phosphorylase: SiH_0992.
* Starch <=> Maltose + Dextrin. Starch <=> Dextrin + Maltose (R02112, EC 3.2.1.1). Catalysed by alpha-amylase: SiH_1182.
* Maltodextrin <=> Maltose. Maltodextrin + H2O <=> Maltose (R11262, EC 3.2.1.1). Catalysed by alpha-amylase: SiH_1182.
* O-Succinyl-L-homoserine <=> Succinate + L-Cystathionine. O-Succinyl-L-homoserine + L-Cysteine <=> L-Cystathionine + Succinate (R03260, EC 2.5.1.48). Catalysed by cystathionine gamma-synthase: SiH_0171.
* Succinate <=> Succinyl-CoA. ATP + Succinate + CoA <=> ADP + Orthophosphate + Succinyl-CoA (R00405, EC 6.2.1.5). Catalysed by succinyl-CoA synthetase alpha subunit: SiH_0281; succinyl-CoA synthetase beta subunit: SiH_0282.
* Succinate <=> Fumarate. Quinone + Succinate <=> Hydroquinone + Fumarate (R02164, EC 1.3.5.1). Catalysed by succinate dehydrogenase flavoprotein subunit: SiH_0159; succinate dehydrogenase iron-sulfur subunit: SiH_0160; succinate dehydrogenase cytochrome b subunit: SiH_0161; succinate dehydrogenase subunit D: SiH_0162.
* L-Threonine <=> 2-Oxobutanoate. L-Threonine <=> 2-Oxobutanoate + Ammonia (R00996, EC 4.3.1.19). Catalysed by threonine dehydratase: SiH_1829.
* Penicillin <=> 6-Aminopenicillanate. Penicillin + H2O <=> Carboxylate + 6-Aminopenicillanate (R02170, EC 3.5.1.11). Catalysed by penicillin G amidase: SiH_1007.
* Aminofructose 6-phosphate <=> Iminoerythrose 4-phosphate. Aminofructose 6-phosphate + D-Ribose 5-phosphate <=> Iminoerythrose 4-phosphate + Sedoheptulose 7-phosphate (R06590, EC 2.2.1.1). Catalysed by transketolase: SiH_1776, SiH_1778.
* Cadaverine <=> 5-Aminopentanal. Cadaverine + H2O + Oxygen <=> 5-Aminopentanal + Ammonia + Hydrogen peroxide (R06740, EC 1.4.3.21). Catalysed by primary-amine oxidase: SiH_2646.
* AMP <=> ADP. ATP + AMP <=> 2 ADP (R00127, EC 2.7.4.3). Catalysed by adenylate kinase: SiH_1390; adenylate kinase: SiH_1618.
* L-Asparagine <=> L-Aspartate. L-Asparagine + H2O <=> L-Aspartate + Ammonia (R00485, EC 3.5.1.1). Catalysed by L-asparaginase / beta-aspartyl-peptidase: SiH_0151.
* Sulfate <=> Adenylyl sulfate. ATP + Sulfate <=> Diphosphate + Adenylyl sulfate (R00529, EC 2.7.7.4). Catalysed by sulfate adenylyltransferase: SiH_2360.
* Ethanol <=> Acetaldehyde. Ethanol + NAD+ <=> Acetaldehyde + NADH + H+ (R00754, EC 1.1.1.1). Catalysed by alcohol dehydrogenase, propanol-preferring: SiH_0298, SiH_0730, SiH_0994.
* 5-Phosphoribosylamine <=> 5-Phospho-alpha-D-ribose 1-diphosphate. 5-Phosphoribosylamine + Diphosphate + L-Glutamate <=> L-Glutamine + 5-Phospho-alpha-D-ribose 1-diphosphate + H2O (R01072, EC 2.4.2.14). Catalysed by amidophosphoribosyltransferase: SiH_1467, SiH_1468.
* Butanoyl-CoA <=> Crotonoyl-CoA. Butanoyl-CoA + FAD <=> FADH2 + Crotonoyl-CoA (R01175, EC 1.3.8.7). Catalysed by acyl-CoA dehydrogenase: SiH_2165.
* alpha-D-Glucose <=> beta-D-Glucose (R01602, EC 5.1.3.3). Catalysed by aldose 1-epimerase: SiH_2514.
* Bilirubin beta-diglucuronide <=> D-Urobilinogen. Bilirubin beta-diglucuronide + 2 H2O + 3 Reduced acceptor <=> D-Urobilinogen + 2 D-Glucuronate + 3 Acceptor (R04979, EC 3.2.1.31). Catalysed by beta-glucuronidase: SiH_2259.
* (R,R)-Butane-2,3-diol <=> (R)-Acetoin. (R,R)-Butane-2,3-diol + NAD+ <=> (R)-Acetoin + NADH + H+ (R02946, EC 1.1.1.4). Catalysed by (R,R)-butanediol dehydrogenase / meso-butanediol dehydrogenase / diacetyl reductase: SiH_2541.
* (S)-3-Hydroxybutanoyl-CoA <=> Crotonoyl-CoA. (S)-3-Hydroxybutanoyl-CoA <=> Crotonoyl-CoA + H2O (R03026, EC 4.2.1.17). Catalysed by enoyl-CoA hydratase: SiH_2641.
* (S)-2-Methylbutanoyl-CoA <=> 2-Methylbut-2-enoyl-CoA. (S)-2-Methylbutanoyl-CoA + Acceptor <=> 2-Methylbut-2-enoyl-CoA + Reduced acceptor (R03172, EC 1.3.8.7). Catalysed by acyl-CoA dehydrogenase: SiH_2165.
* 5-Phosphoribosylamine <=> 5'-Phosphoribosylglycinamide. ATP + 5-Phosphoribosylamine + Glycine <=> ADP + Orthophosphate + 5'-Phosphoribosylglycinamide (R04144, EC 6.3.4.13). Catalysed by phosphoribosylamine---glycine ligase: SiH_1466.
* 5'-Phosphoribosyl-N-formylglycinamide <=> 2-(Formamido)-N1-(5'-phosphoribosyl)acetamidine. ATP + 5'-Phosphoribosyl-N-formylglycinamide + L-Glutamine + H2O <=> ADP + Orthophosphate + 2-(Formamido)-N1-(5'-phosphoribosyl)acetamidine + L-Glutamate (R04463, EC 6.3.5.3). Catalysed by phosphoribosylformylglycinamidine synthase subunit PurS: SiH_1471; phosphoribosylformylglycinamidine synthase subunit PurQ / glutaminase: SiH_1470; phosphoribosylformylglycinamidine synthase subunit PurL: SiH_1469.
* 2-(Formamido)-N1-(5'-phosphoribosyl)acetamidine <=> Aminoimidazole ribotide. ATP + 2-(Formamido)-N1-(5'-phosphoribosyl)acetamidine <=> ADP + Orthophosphate + Aminoimidazole ribotide (R04208, EC 6.3.3.1). Catalysed by phosphoribosylformylglycinamidine cyclo-ligase: SiH_1465.
* Aminoimidazole ribotide <=> 5-Carboxyamino-1-(5-phospho-D-ribosyl)imidazole. ATP + Aminoimidazole ribotide + HCO3- <=> ADP + Orthophosphate + 5-Carboxyamino-1-(5-phospho-D-ribosyl)imidazole (R07404, EC 6.3.4.18). Catalysed by 5-(carboxyamino)imidazole ribonucleotide synthase: SiH_1114.
* 5-Carboxyamino-1-(5-phospho-D-ribosyl)imidazole <=> 1-(5-Phospho-D-ribosyl)-5-amino-4-imidazolecarboxylate (R07405, EC 5.4.99.18). Catalysed by 5-(carboxyamino)imidazole ribonucleotide mutase: SiH_1115.
* 1-(5-Phospho-D-ribosyl)-5-amino-4-imidazolecarboxylate <=> 1-(5'-Phosphoribosyl)-5-amino-4-(N-succinocarboxamide)-imidazole. ATP + 1-(5-Phospho-D-ribosyl)-5-amino-4-imidazolecarboxylate + L-Aspartate <=> ADP + Orthophosphate + 1-(5'-Phosphoribosyl)-5-amino-4-(N-succinocarboxamide)-imidazole (R04591, EC 6.3.2.6). Catalysed by phosphoribosylaminoimidazole-succinocarboxamide synthase: SiH_1472.
* 1-(5'-Phosphoribosyl)-5-amino-4-(N-succinocarboxamide)-imidazole <=> 1-(5'-Phosphoribosyl)-5-amino-4-imidazolecarboxamide. 1-(5'-Phosphoribosyl)-5-amino-4-(N-succinocarboxamide)-imidazole <=> Fumarate + 1-(5'-Phosphoribosyl)-5-amino-4-imidazolecarboxamide (R04559, EC 4.3.2.2). Catalysed by adenylosuccinate lyase: SiH_1835.
* 1-(5'-Phosphoribosyl)-5-amino-4-imidazolecarboxamide <=> 1-(5'-Phosphoribosyl)-5-formamido-4-imidazolecarboxamide. Formate + ATP + 1-(5'-Phosphoribosyl)-5-amino-4-imidazolecarboxamide <=> ADP + Orthophosphate + 1-(5'-Phosphoribosyl)-5-formamido-4-imidazolecarboxamide (R06975, EC 6.3.4.23). Catalysed by 5-formaminoimidazole-4-carboxamide-1-(beta)-D-ribofuranosyl 5'-monophosphate synthetase: SiH_1834, SiH_1836.
* 5'-Phosphoribosylglycinamide <=> 5'-Phosphoribosyl-N-formylglycinamide. Formate + ATP + 5'-Phosphoribosylglycinamide <=> ADP + Orthophosphate + 5'-Phosphoribosyl-N-formylglycinamide (R06974, EC 6.3.1.21). Catalysed by phosphoribosylglycinamide formyltransferase 2: SiH_2035.
* (2S,3S)-3-Hydroxy-2-methylbutanoyl-CoA <=> 2-Methylbut-2-enoyl-CoA. (2S,3S)-3-Hydroxy-2-methylbutanoyl-CoA <=> 2-Methylbut-2-enoyl-CoA + H2O (R04204, EC 4.2.1.17). Catalysed by enoyl-CoA hydratase: SiH_2641.
* 2-Octaprenyl-6-methoxy-1,4-benzoquinone <=> 2-Octaprenyl-3-methyl-6-methoxy-1,4-benzoquinone. 2-Octaprenyl-6-methoxy-1,4-benzoquinone + S-Adenosyl-L-methionine <=> 2-Octaprenyl-3-methyl-6-methoxy-1,4-benzoquinone + S-Adenosyl-L-homocysteine (R04990). Catalysed by demethylmenaquinone methyltransferase / 2-methoxy-6-polyprenyl-1,4-benzoquinol methylase: SiH_0685.
* meso-2,3-Butanediol <=> (S)-Acetoin. meso-2,3-Butanediol + NAD+ <=> (S)-Acetoin + NADH + H+ (R10504, EC 1.1.1.-). Catalysed by (R,R)-butanediol dehydrogenase / meso-butanediol dehydrogenase / diacetyl reductase: SiH_2541.
* UDP-glucose <=> D-Glucose 1-phosphate. UTP + D-Glucose 1-phosphate <=> Diphosphate + UDP-glucose (R00289, EC 2.7.7.9). Catalysed by UTP--glucose-1-phosphate uridylyltransferase: SiH_0476, SiH_0533.
* Sucrose <=> D-Fructose. Sucrose + H2O <=> D-Fructose + D-Glucose (R00801, EC 3.2.1.20). Catalysed by alpha-glucosidase: SiH_2248.
* Links UDP-glucose and UDP-6-sulfoquinovose. UDP-glucose + Sulfite <=> UDP-6-sulfoquinovose + H2O (R05775, EC 3.13.1.1). Catalysed by UDP-sulfoquinovose synthase: SiH_2686.
* Enzyme N6-(dihydrolipoyl)lysine + NAD+ <=> Enzyme N6-(lipoyl)lysine + NADH + H+ (R07618, EC 1.8.1.4). Catalysed by dihydrolipoyl dehydrogenase: SiH_0586, SiH_1066, SiH_2703.

Other genes on the map
* SiH_1927: acetylglutamate kinase [K05828; EC 2.7.2.17, 2.7.2.19]
* SiH_1928: N-acetyl-gamma-glutamyl-phosphate reductase [K05829; EC 1.2.1.103, 1.2.1.106]
* SiH_1923: acetylornithine and succinylornithine aminotransferase [K05830; EC 2.6.1.118, 2.6.1.124]

Modules complete in this genome
* Tryptophan biosynthesis, chorismate => tryptophan (M00023)
* C10-C20 isoprenoid biosynthesis, bacteria (M00364)
* C10-C20 isoprenoid biosynthesis, archaea (M00365)
* Glyoxylate cycle (M00012)
* Threonine biosynthesis, aspartate => homoserine => threonine (M00018)
* C5 isoprenoid biosynthesis, mevalonate pathway (M00095)
* Leucine biosynthesis, 2-oxoisovalerate => 2-oxoisocaproate (M00432)
* dTDP-L-Rha biosynthesis, Glc-1P => dTDP-L-Rha (M00793)

Related pathways
* Glycolysis / Gluconeogenesis; Citrate cycle (TCA cycle); Pentose phosphate pathway; Ascorbate and aldarate metabolism; Ubiquinone and other terpenoid-quinone biosynthesis; Arginine biosynthesis; Purine metabolism; Alanine, aspartate and glutamate metabolism; Glycine, serine and threonine metabolism; Monobactam biosynthesis; Cysteine and methionine metabolism; Valine, leucine and isoleucine degradation; Valine, leucine and isoleucine biosynthesis; Lysine biosynthesis; Histidine metabolism; Tryptophan metabolism; Phenylalanine, tyrosine and tryptophan biosynthesis; Novobiocin biosynthesis; Cyanoamino acid metabolism; Starch and sucrose metabolism; Streptomycin biosynthesis; Polyketide sugar unit biosynthesis; Acarbose and validamycin biosynthesis; Glycerophospholipid metabolism; alpha-Linolenic acid metabolism; Glyoxylate and dicarboxylate metabolism; Butanoate metabolism; Riboflavin metabolism; Pantothenate and CoA biosynthesis; Porphyrin metabolism; Terpenoid backbone biosynthesis
